A KEGG organism pathway
Organism: Chryseobacterium sp. D764 (Prokaryotes > Bacteria > Bacteroidota > Chryseobacterium)
Derived from the reference map by orthology, which does not show that the pathway is active here.
Only part of this genome's gene assignments is listed here.

[Genes]
  ligA (KYG33_20115): DNA ligase (NAD+) [K01972; EC 6.5.1.2]
  dnaB (KYG33_16250): replicative DNA helicase [K02314; EC 5.6.2.3]
  dnaG (KYG33_21285): DNA primase [K02316; EC 2.7.7.101]
  polA (KYG33_19980): DNA polymerase I [K02335; EC 2.7.7.7]
  dnaE (KYG33_21570): DNA polymerase III subunit alpha [K02337; EC 2.7.7.7]
  dnaN (KYG33_06540): DNA polymerase III subunit beta [K02338; EC 2.7.7.7]
  holA (KYG33_00600): DNA polymerase III subunit delta [K02340; EC 2.7.7.7]
  KYG33_05040: 3'-5' exonuclease [K02342; EC 2.7.7.7]
  dnaX (KYG33_01705): DNA polymerase III subunit gamma/tau [K02343; EC 2.7.7.7]
  ssb (KYG33_05185): single-strand DNA-binding protein [K03111]
  rnhA (KYG33_16245): ribonuclease HI [K03469; EC 3.1.26.4]

The pathway described above: DNA replication - Chryseobacterium sp. D764
KEGG pathway chrd03030
Class: Genetic Information Processing > Replication and repair
